AGORA2 Helicobacter pylori Hp P 74: Vitamin B12 metabolism
Organism: Helicobacter pylori Hp P 74
10 reactions and 1 gene.
Reactions are grouped by the subsystem they have in other AGORA2 strains.

- ATP + Cobinamide + proton <=> Adenosyl cobinamide + triphosphate(5-) in the cytoplasm. Cobinamide adenyltransferase (EC 2.5.1.17), no gene assigned.
- Adenosyl cobinamide + ATP => Adenosyl cobinamide phosphate + ADP + proton in the cytoplasm. Adenosyl cobinamide kinase (EC 2.7.1.156), no gene assigned.
- Adenosyl cobinamide phosphate + GTP + proton => Adenosine-GDP-cobinamide + Diphosphate in the cytoplasm. Adenosyl cobinamide phosphate guanyltransferase (EC 2.7.1.156), no gene assigned.
- Adenosine-GDP-cobinamide + N1-(alpha-D-ribosyl)-5,6-dimethylbenzimidazole => Adenosylcobalamin + GMP + proton in the cytoplasm. Adenosylcobalamin 5-phosphate synthase (EC 3.1.3.73), no gene assigned.
- 2 S-Adenosyl-L-methionine + Coproporphyrinogen III => 2 Carbon dioxide + 2 5-Deoxyadenosine + 2 L-methionine + Protoporphyrinogen IX in the cytoplasm. Oxygen Independent coproporphyrinogen-III oxidase (EC 1.3.99.22), encoded by AYS53_RS06165.
- 3 Fumarate + Protoporphyrinogen IX => Protoporphyrin + 3 Succinate in the cytoplasm. protoporphyrinogen oxidase (anaerobic) (EC 1.3.3.4), no gene assigned.
- N1-(5-Phospho-alpha-D-ribosyl)-5,6-dimethylbenzimidazole + Water => hydrogenphosphate + N1-(alpha-D-ribosyl)-5,6-dimethylbenzimidazole in the cytoplasm. alpha-ribazole 5-phosphate phosphatase (EC 3.1.3.-), no gene assigned.
- 2 S-Adenosyl-L-methionine + Uroporphyrinogen III => 2 S-Adenosyl-L-homocysteine + dihydrosirohydrochlorin + proton in the cytoplasm. uroporphyrinogen methyltransferase (EC 2.1.1.107), no gene assigned.
- dihydrosirohydrochlorin + Nicotinamide adenine dinucleotide => proton + Nicotinamide adenine dinucleotide - reduced + sirohydrochlorin in the cytoplasm. sirohydrochlorin dehydrogenase (NAD) (EC 1.3.1.76, 2.1.1.107), no gene assigned.
- Fe2+ + sirohydrochlorin => 3 proton + Siroheme in the cytoplasm. sirohydrochlorin ferrochelatase (EC 2.1.1.107, 1.3.1.76, 4.99.1.4), no gene assigned.